Cysteine and methionine metabolism in an organism or community that the file does not name
Subsystem of Mergem of new_model translated to metanetx (mergem v1.1.0) (natJimenez/eukaryo_methods), a genome-scale metabolic model of an organism or community that the file does not name. It holds 25 reactions and 51 genes.
The model file names no subsystems; reactions are grouped by the subsystem or pathway that their identifiers have in BiGG, VMH, KEGG or MetaCyc, so a group may be only a fragment of its pathway.

1. 5-Methylthio-5-Deoxy-D-Ribose-1-Phosphate Ketol-Isomerase
   Methylthioribose-1-Phosphate ⇌ Methylthioribulose-1-Phosphate  (cytosol)
   Genes: tjr:TherJR_2059 or mmob:F6R98_17235 or tbn:TBH_C2135 or sbf:JCM31447_06940

2. S-Methyl-5-Thio-D-Ribulose-1-Phosphate Hydro-Lyase
   Methylthioribulose-1-Phosphate → 2,3-Diketo5-Methylthio-1-Phosphopentane + H2O  (cytosol)
   Genes: hoh:Hoch_4248

3. 5-(Methylthio)-2,3-Dioxopentyl-Phosphate Phosphohydrolase (Isomerizing)
   2,3-Diketo5-Methylthio-1-Phosphopentane + H2O → Phosphate + 1,2-Dihydroxy-3-Keto-5-Methylthiopentene  (cytosol)
   Genes: pcay:FRD00_21080

4. 1,2-Dihydroxy-5-(Methylthio)Pent-1-En-3-One:Oxygen Oxidoreductase
   O2 + 1,2-Dihydroxy-3-Keto-5-Methylthiopentene → Formate + 4-Methylthio 2-Oxobutyrate + 2 H+  (cytosol)
   Genes: hoh:Hoch_4249

5. -
   L-Glutamate + 4-Methylthio 2-Oxobutyrate ⇌ L-Methionine + 2-Oxoglutarate  (cytosol)
   Genes: pud:G9Q38_09985 or odi:ODI_R1882

6. L-Cysteate:2-Oxoglutarate Aminotransferase
   2-Oxoglutarate + L-Cysteate ⇌ L-Glutamate + 3-Sulfopyruvate  (cytosol)
   Genes: pcu:PC_RS00335

7. (R)-2-Hydroxyacid:Nad+ Oxidoreductase
   (2R)-3-Sulfolactate + Nad ⇌ 3-Sulfopyruvate + Nadh + H+  (cytosol)
   Genes: xau:Xaut_0258 or dpt:Deipr_0097 or plf:PANA5342_0497

8. 3-Sulfino-L-Alanine:2-Oxoglutarate Aminotransferase
   2-Oxoglutarate + 3-Sulfinoalanine ⇌ 3-Sulfinopyruvate + L-Glutamate  (cytosol)
   Genes: pcu:PC_RS00335

9. Aspartate Aminotransferase, Cysteine Forming, Mitochondria
   L-Glutamate + Mercaptopyruvate ⇌ 2-Oxoglutarate + L-Cysteine  (cytosol)
   Genes: pcu:PC_RS00335

10. L-Cysteine Hydrogen-Sulfide-Lyase (Deaminating; Pyruvate-Forming)
   H2O + L-Cysteine → Nh3 + Pyruvate + H+ + H2S  (cytosol)
   Genes: tba:TERMP_01385

11. 3-Mercaptopyruvate:Cyanide Sulfurtransferase
   Sulfite + Mercaptopyruvate ⇌ Pyruvate + H2S2O3  (cytosol)
   Genes: pla:Plav_2989 or bra:BRADO1848 or fer:FNB15_17965

12. L-Cystine L-Cysteine-Lyase (Deaminating)
   L-Cystine + H2O ⇌ Thiocysteine + Nh3 + Pyruvate  (cytosol)
   Genes: tba:TERMP_01385

13. Cysteine Synthase
   H2S + O-Acetyl-L-Serine → Acetate + L-Cysteine  (cytosol)
   Genes: hsi:BOX17_00680 or halc:EY643_17255 or lyj:FKV23_03720

14. O-Acetyl-L-Homoserine:Hydrogen Sulfide S-(3-Amino-3-Carboxypropyl)Transferase
   O-Acetyl-L-Homoserine + H2S → Acetate + Homocysteine  (cytosol)
   Genes: rva:Rvan_3579

15. 5-Methyltetrahydrofolate:L-Homocysteine S-Methyltransferase
   5-Methyltetrahydrofolate + Homocysteine ⇌ L-Methionine + Tetrahydrofolate  (cytosol)
   Genes: agd:FRZ59_07655

16. Methionine Adenosyltransferase
   H2O + Atp + L-Methionine → Phosphate + Ppi + S-Adenosyl-L-Methionine + H+  (cytosol)
   Genes: cbv:U729_1646 or csep:CP523_10275 or swd:Swoo_0588

17. Dna (Cytosine-5-)-Methyltransferase
   Dna Cytosine + S-Adenosyl-L-Methionine ⇌ Dna 5-Methylcytosine + S-Adenosyl-Homocysteine + H+  (cytosol)
   Genes: spzr:G5C33_11790 or mlt:VC82_142 or cle:Clole_1843 or mvz:myaer102_35760 or gsk:KN400_0202

18. Adenosylhomocysteinase
   H2O + S-Adenosyl-Homocysteine ⇌ Homocysteine + Adenosine  (cytosol)
   Genes: psl:Psta_2004 or nwr:E3U44_01590

19. 4.4.1.14-Rxn.N
   S-Adenosyl-L-Methionine ⇌ 1-Aminocyclopropane-1-Carboxylate + H+ + 5-Methylthioadenosine  (cytosol)
   Genes: fsy:FsymDg_0633

20. Putrescine Aminopropyltransferase
   S-Adenosylmethioninamine + Putrescine ⇌ 5-Methylthioadenosine + Spermidine + H+  (cytosol)
   Genes: mfu:LILAB_15280 or lmay:DPV73_19440 or nax:HC341_09255 or lbi:LEPBI_II0106 or aeh:Mlg_0336

21. S-Adenosylmethioninamine:Spermidine 3-Aminopropyltransferase
   Spermine + H+ + 5-Methylthioadenosine ⇌ Spermidine + S-Adenosylmethioninamine  (cytosol)
   Genes: mfu:LILAB_15280 or lmay:DPV73_19440 or nax:HC341_09255 or lbi:LEPBI_II0106 or aeh:Mlg_0336

22. Adenosylmethionine Decarboxylase
   S-Adenosyl-L-Methionine + H+ → Co2 + S-Adenosylmethioninamine  (cytosol)
   Genes: skh:STH12_01651

23. L-Serine Hydro-Lyase
   L-Serine ⇌ Dehydroalanine + H2O  (cytosol)
   Genes: psv:PVLB_10895 or psw:LK03_17360

24. 3-Mercaptolactate:Nad+ Oxidoreductase
   3-Mercaptolactate + Nad ⇌ Mercaptopyruvate + Nadh + H+  (cytosol)
   Genes: cyt:cce_5187 or lgn:ABM34_05600 or hao:PCC7418_0509 or gvi:gll3324 or pseu:Pse7367_2628 or ckl:CKL_1381 or oxy:HCG48_24035 or cac:CA_C3552

25. S-Methyl-5'-Thioadenosine:Phosphate S-Methyl-5-Thio-Alpha-D-Ribosyl-Transferase
   Methylthioribose-1-Phosphate + Adenine → Phosphate + 5-Methylthioadenosine  (cytosol)
   Genes: dti:Desti_4273 or gxl:H845_592